One subsystem of Lactobacillus rhamnosus strain Lrh1 (Tjmoutinho/Lactobacillus), a genome-scale metabolic model of Lacticaseibacillus rhamnosus: 10 reactions and 23 genes.
The model file names no subsystems; reactions are grouped by the subsystem or pathway that their identifiers have in BiGG, VMH, KEGG or MetaCyc, so a group may be only a fragment of its pathway.

1. (R)-Lactate:ferricytochrome-c 2-oxidoreductase, EC 1.1.2.4
   2 Cytochrome c3+ + D-Lactate <-> Pyruvate + 2 H+ + 2 Cytochrome c2+  (cytosol)
   Genes: 47715_._149_._peg_._2088 or 47715_._149_._peg_._2703

2. Pyruvate:oxygen 2-oxidoreductase (phosphorylating), EC 1.2.3.3
   O2 + Phosphate + Pyruvate + H+ -> CO2 + H2O2 + Acetylphosphate  (cytosol)
   Genes: 47715_._149_._peg_._2880 or 47715_._149_._peg_._368

3. (R)-Lactate:NAD+ oxidoreductase, EC 1.1.1.28
   NAD + D-Lactate <-> NADH + Pyruvate + H+  (cytosol)
   Genes: (47715_._149_._peg_._2088 or 47715_._149_._peg_._2703) or (47715_._149_._peg_._2088 or 47715_._149_._peg_._2703)

4. (S)-Lactate:ferricytochrome-c 2-oxidoreductase, EC 1.1.2.3
   2 Cytochrome c3+ + L-Lactate <-> Pyruvate + 2 H+ + 2 Cytochrome c2+  (cytosol)
   Genes: 47715_._149_._peg_._1056 or 47715_._149_._peg_._1362 or 47715_._149_._peg_._1386 or 47715_._149_._peg_._269

5. ATP:pyruvate,phosphate phosphotransferase, EC 2.7.9.1
   ATP + Phosphate + Pyruvate <-> PPi + AMP + Phosphoenolpyruvate + 2 H+  (cytosol)
   Genes: 47715_._149_._peg_._2067

6. Acetyl-CoA:formate C-acetyltransferase, EC 2.3.1.54
   Acetyl-CoA + Formate <-> CoA + Pyruvate  (cytosol)
   Genes: (47715_._149_._peg_._1578 or 47715_._149_._peg_._1579) or (47715_._149_._peg_._1580 or 47715_._149_._peg_._856)

7. oxaloacetate carboxy-lyase (pyruvate-forming), EC 1.1.1.38, 1.1.1.40, 4.1.1.112
   Oxaloacetate + H+ -> CO2 + Pyruvate  (cytosol)
   Genes: 47715_._149_._peg_._2922 or 47715_._149_._peg_._1438 or (47715_._149_._peg_._1209 or 47715_._149_._peg_._1437) or 47715_._149_._peg_._1231

8. (S)-malate:NAD+ oxidoreductase (decarboxylating), EC 1.1.1.38, 1.1.1.39
   NAD + L-Malate -> NADH + CO2 + Pyruvate  (cytosol)
   Genes: 47715_._149_._peg_._543

9. (S)-Malate:NADP+ oxidoreductase(oxaloacetate-decarboxylating), EC 1.1.1.40
   NADP + L-Malate -> NADPH + CO2 + Pyruvate  (cytosol)
   Genes: 47715_._149_._peg_._2828 or 47715_._149_._peg_._2829

10. (S)-lactate acetaldehyde-lyase (formate-forming), EC 4.1.2.36
   L-Lactate <-> Formate + Acetaldehyde  (cytosol)
   Genes: 47715_._149_._peg_._1641 or 47715_._149_._peg_._2343

Genes: 47715_._149_._peg_._2880, 47715_._149_._peg_._368, 47715_._149_._peg_._2088, 47715_._149_._peg_._2703, 47715_._149_._peg_._2922, 47715_._149_._peg_._1438, 47715_._149_._peg_._1209, 47715_._149_._peg_._1437, 47715_._149_._peg_._1231, 47715_._149_._peg_._1056, 47715_._149_._peg_._1362, 47715_._149_._peg_._1386, 47715_._149_._peg_._269, 47715_._149_._peg_._2067, 47715_._149_._peg_._543, 47715_._149_._peg_._2828, 47715_._149_._peg_._2829, 47715_._149_._peg_._1641, 47715_._149_._peg_._2343, 47715_._149_._peg_._1578, 47715_._149_._peg_._1579, 47715_._149_._peg_._1580, 47715_._149_._peg_._856

Subsystem: Pyruvate metabolism